Cardiolipin Biosynthesis CL(18:1(9Z)/18:1(11Z)/22:6(4Z,7Z,10Z,13Z,16Z,19Z)/18:1(11Z)) (SMP0070930, PW071946)

Organism: Mus musculus
Category: Metabolic

Summary
Cardiolipin (CL) is an important component of the inner mitochondrial membrane where it constitutes about 20% of the total lipid composition. It is essential for the optimal function of numerous enzymes that are involved in mitochondrial energy metabolism (Wikipedia). Cardiolipin biosynthesis occurs mainly in the mitochondria, but there also exists an alternative synthesis route for CDP-diacylglycerol that takes place in the endoplasmic reticulum. This second route may supplement this pathway. All membrane-localized enzymes are coloured dark green in the image. First, dihydroxyacetone phosphate (or glycerone phosphate) from glycolysis is used by the cytosolic enzyme glycerol-3-phosphate dehydrogenase [NAD(+)] to synthesize sn-glycerol 3-phosphate. Second, the mitochondrial outer membrane enzyme glycerol-3-phosphate acyltransferase esterifies an acyl-group to the sn-1 position of sn-glycerol 3-phosphate to form 1-acyl-sn-glycerol 3-phosphate (lysophosphatidic acid or LPA). Third, the enzyme 1-acyl-sn-glycerol-3-phosphate acyltransferase converts LPA into phosphatidic acid (PA or 1,2-diacyl-sn-glycerol 3-phosphate) by esterifying an acyl-group to the sn-2 position of the glycerol backbone. PA is then transferred to the inner mitochondrial membrane to continue cardiolipin synthesis. Fourth, magnesium-dependent phosphatidate cytidylyltransferase catalyzes the conversion of PA into CDP-diacylglycerol. Fifth, CDP-diacylglycerol--glycerol-3-phosphate 3-phosphatidyltransferase synthesizes phosphatidylglycerophosphate (PGP). Sixth, phosphatidylglycerophosphatase and protein-tyrosine phosphatase dephosphorylates PGP to form phosphatidylglycerol (PG). Last, cardiolipin synthase catalyzes the synthesis of cardiolipin by transferring a phosphatidyl group from a second CDP-diacylglycerol to PG. It requires a divalent metal cation cofactor.

Proteins
Glycerol-3-phosphate acyltransferase 1, mitochondrial (Gpam, Q61586); Phosphatidylglycerophosphatase and protein-tyrosine phosphatase 1 (Ptpmt1, Q66GT5); CDP-diacylglycerol--glycerol-3-phosphate 3-phosphatidyltransferase, mitochondrial (Pgs1, Q8BHF7); Phosphatidate cytidylyltransferase 2 (Cds2, Q99L43); 1-acyl-sn-glycerol-3-phosphate acyltransferase epsilon (Agpat5, Q9D1E8); Cardiolipin synthase (CMP-forming) (Crls1, Q80ZM8); Glycerol-3-phosphate dehydrogenase [NAD(+)], cytoplasmic (Gpd1, P13707)

Metabolites
CDP-DG(18:1(9Z)/18:1(11Z)); CDP-DG(22:6(4Z,7Z,10Z,13Z,16Z,19Z)/18:1(11Z)); CL(18:1(9Z)/18:1(11Z)/22:6(4Z,7Z,10Z,13Z,16Z,19Z)/18:1(11Z)); Coenzyme A; Cytidine monophosphate; Cytidine triphosphate; Dihydroxyacetone phosphate; Glycerol 3-phosphate; Hydrogen Ion; LPA(18:1(9Z)/0:0); NAD; NADH; Oleoyl-CoA; PA(18:1(9Z)/18:1(11Z)); PG(18:1(9Z)/18:1(11Z)); PGP(18:1(9Z)/18:1(11Z)); Phosphate; Pyrophosphate; Water; cis-Vaccenoyl-CoA

Reactions and transport
1. NADH + Dihydroxyacetone phosphate + Hydrogen Ion => NAD + Glycerol 3-phosphate; enzyme: Glycerol-3-phosphate dehydrogenase [NAD(+)], cytoplasmic (Gpd1)
2. Oleoyl-CoA + Glycerol 3-phosphate => Coenzyme A + LPA(18:1(9Z)/0:0); enzyme: Glycerol-3-phosphate acyltransferase 1, mitochondrial (Gpam)
3. LPA(18:1(9Z)/0:0) + cis-Vaccenoyl-CoA => Coenzyme A + PA(18:1(9Z)/18:1(11Z)); enzyme: 1-acyl-sn-glycerol-3-phosphate acyltransferase epsilon (Agpat5)
4. Transport: PA(18:1(9Z)/18:1(11Z)) [Mitochondrial Outer Membrane] => PA(18:1(9Z)/18:1(11Z)) [Mitochondrial Inner Membrane]
5. Cytidine triphosphate + PA(18:1(9Z)/18:1(11Z)) => CDP-DG(18:1(9Z)/18:1(11Z)) + Pyrophosphate; enzyme: Phosphatidate cytidylyltransferase 2 (Cds2); EC 2.7.7.41
6. CDP-DG(18:1(9Z)/18:1(11Z)) + Glycerol 3-phosphate => Cytidine monophosphate + PGP(18:1(9Z)/18:1(11Z)); enzyme: CDP-diacylglycerol--glycerol-3-phosphate 3-phosphatidyltransferase, mitochondrial (Pgs1); EC 2.7.8.5
7. Water + PGP(18:1(9Z)/18:1(11Z)) => PG(18:1(9Z)/18:1(11Z)) + Phosphate; enzyme: Phosphatidylglycerophosphatase and protein-tyrosine phosphatase 1 (Ptpmt1)
8. CDP-DG(22:6(4Z,7Z,10Z,13Z,16Z,19Z)/18:1(11Z)) + PG(18:1(9Z)/18:1(11Z)) => Cytidine monophosphate + CL(18:1(9Z)/18:1(11Z)/22:6(4Z,7Z,10Z,13Z,16Z,19Z)/18:1(11Z)); enzyme: Cardiolipin synthase (CMP-forming) (Crls1)

Linked pathways
Glycolysis via Dihydroxyacetone phosphate